Lysine degradation in an organism or community that the file does not name
Subsystem of iATCC19606 (hzauzqy/Exogenous-Nutrients), a genome-scale metabolic model of an organism or community that the file does not name. It holds 6 reactions and 24 genes.

1. L-lysine,NADPH:oxygen oxidoreductase (6-hydroxylating) (R00448), EC 1.14.13.59
   NADPH + Oxygen + L-Lysine + H+ → NADP+ + N6-Hydroxy-L-lysine + H2O  (cytoplasm)
   Genes: COBRAProtein134 or COBRAProtein135

2. 2-Oxoadipate:lipoamde 2-oxidoreductase(decarboxylating and acceptor-succinylating) (R01940), EC 1.2.4.2
   2-Oxoadipate + Enzyme N6-(lipoyl)lysine → [Dihydrolipoyllysine-residue succinyltransferase] S-glutaryldihydrolipoyllysine + CO2  (cytoplasm)
   Genes: COBRAProtein385

3. Glutaryl-CoA:dihydrolipoamide S-succinyltransferase (R02571), EC 2.3.1.61
   Glutaryl-CoA + Enzyme N6-(dihydrolipoyl)lysine ⇌ [Dihydrolipoyllysine-residue succinyltransferase] S-glutaryldihydrolipoyllysine + CoA  (cytoplasm)
   Genes: COBRAProtein445

4. (S)-3-Hydroxybutanoyl-CoA:NAD+ oxidoreductase (R01975), EC 1.1.1.35
   (S)-3-Hydroxybutanoyl-CoA + NAD+ ⇌ NADH + Acetoacetyl-CoA + H+  (cytoplasm)
   Genes: COBRAProtein389 or COBRAProtein390 or COBRAProtein388

5. (S)-3-hydroxybutanoyl-CoA hydro-lyase (R03026), EC 4.2.1.17
   (S)-3-Hydroxybutanoyl-CoA ⇌ Crotonoyl-CoA + H2O  (cytoplasm)
   Genes: COBRAProtein504 or COBRAProtein505 or COBRAProtein506 or COBRAProtein512 or COBRAProtein511 or COBRAProtein510 or COBRAProtein509 or COBRAProtein508 or COBRAProtein507 or COBRAProtein500 or COBRAProtein501 or COBRAProtein388 or COBRAProtein502 or COBRAProtein503

6. 4-Trimethylammoniobutanal:NAD+ 1-oxidoreductase (R03283), EC 1.2.1.3, 1.2.1.47
   4-Trimethylammoniobutanal + NAD+ + H2O ⇌ 4-Trimethylammoniobutanoate + NADH + H+  (cytoplasm)
   Genes: COBRAProtein186 or COBRAProtein187 or COBRAProtein188 or COBRAProtein185

Genes: COBRAProtein134, COBRAProtein135, COBRAProtein385, COBRAProtein389, COBRAProtein390, COBRAProtein388, COBRAProtein445, COBRAProtein504, COBRAProtein505, COBRAProtein506, COBRAProtein512, COBRAProtein511, COBRAProtein510, COBRAProtein509, COBRAProtein508, COBRAProtein507, COBRAProtein500, COBRAProtein501, COBRAProtein502, COBRAProtein503, COBRAProtein186, COBRAProtein187, COBRAProtein188, COBRAProtein185